Pathway: Biotin metabolism - Serratia sp. AS13
KEGG pathway sra00780
Organism: Serratia sp. AS13 (Prokaryotes > Bacteria > Enterobacteria > Serratia)
Genes are placed on KEGG's reference pathway by orthology. The organism may not use every step.
Class: Metabolism > Metabolism of cofactors and vitamins

## Biotin biosynthesis, pimeloyl-ACP/CoA => biotin (module M00123, complete in this genome)
1) Pimeloyl-[acyl-carrier protein] => 8-Amino-7-oxononanoate. Pimeloyl-[acyl-carrier protein] + L-Alanine <=> 8-Amino-7-oxononanoate + Acyl-carrier protein + CO2 (R10124, EC 2.3.1.47). Catalysed by 8-amino-7-oxononanoate synthase: SerAS13_1280.
2) New starting compound: Pimeloyl-CoA => 8-Amino-7-oxononanoate. Pimeloyl-CoA + L-Alanine <=> 8-Amino-7-oxononanoate + CoA + CO2 (R03210, EC 2.3.1.47). Catalysed by 8-amino-7-oxononanoate synthase: SerAS13_1280.
3) 8-Amino-7-oxononanoate => 7,8-Diaminononanoate. S-Adenosyl-L-methionine + 8-Amino-7-oxononanoate <=> S-Adenosyl-4-methylthio-2-oxobutanoate + 7,8-Diaminononanoate (R03231, EC 2.6.1.62). Catalysed by adenosylmethionine---8-amino-7-oxononanoate aminotransferase: SerAS13_1278.
4) 7,8-Diaminononanoate => Dethiobiotin. ATP + 7,8-Diaminononanoate + CO2 <=> ADP + Orthophosphate + Dethiobiotin (R03182, EC 6.3.3.3). Catalysed by dethiobiotin synthetase: SerAS13_1282, SerAS13_2236.
5) Dethiobiotin => Biotin. Dethiobiotin + Sulfur donor + 2 S-Adenosyl-L-methionine + 2 e- + 2 H+ <=> Biotin + 2 L-Methionine + 2 5'-Deoxyadenosine (R01078, EC 2.8.1.6). Catalysed by biotin synthase: SerAS13_1279.

## Pimeloyl-ACP biosynthesis, BioC-BioH pathway, malonyl-ACP => pimeloyl-ACP (module M00572, partly present)
1) Malonyl-[acyl-carrier protein] => Malonyl-[acp] methyl ester. S-Adenosyl-L-methionine + Malonyl-[acyl-carrier protein] <=> S-Adenosyl-L-homocysteine + Malonyl-[acp] methyl ester (R09543, EC 2.1.1.197). Catalysed by malonyl-CoA O-methyltransferase: SerAS13_1281.
2) Malonyl-[acp] methyl ester => 3-Ketoglutaryl-[acp] methyl ester. Malonyl-[acp] methyl ester + Malonyl-[acyl-carrier protein] <=> 3-Ketoglutaryl-[acp] methyl ester + CO2 + Acyl-carrier protein (R10115, EC 2.3.1.179, 2.3.1.41). Catalysed by 3-oxoacyl-[acyl-carrier-protein] synthase I: SerAS13_0824, SerAS13_3561; 3-oxoacyl-[acyl-carrier-protein] synthase II: SerAS13_0827, SerAS13_1722, SerAS13_1854, SerAS13_4047.
3) 3-Ketoglutaryl-[acp] methyl ester => 3-Hydroxyglutaryl-[acp] methyl ester. 3-Ketoglutaryl-[acp] methyl ester + NADPH + H+ <=> 3-Hydroxyglutaryl-[acp] methyl ester + NADP+ (R10116, EC 1.1.1.100). Catalysed by 3-oxoacyl-[acyl-carrier protein] reductase: SerAS13_0086, SerAS13_0559, SerAS13_0826, SerAS13_1852, SerAS13_3922, SerAS13_4280, SerAS13_4542.
4) 3-Hydroxyglutaryl-[acp] methyl ester => Enoylglutaryl-[acp] methyl ester. 3-Hydroxyglutaryl-[acp] methyl ester <=> Enoylglutaryl-[acp] methyl ester + H2O (R10117, EC 4.2.1.59). Catalysed by 3-hydroxyacyl-[acyl-carrier-protein] dehydratase: SerAS13_2363, SerAS13_3969.
5) Enoylglutaryl-[acp] methyl ester => Glutaryl-[acp] methyl ester. Reaction R10118. No gene is listed for this step.
6) Glutaryl-[acp] methyl ester => 3-Ketopimeloyl-[acp] methyl ester. Glutaryl-[acp] methyl ester + Malonyl-[acyl-carrier protein] <=> 3-Ketopimeloyl-[acp] methyl ester + CO2 + Acyl-carrier protein (R10119, EC 2.3.1.179, 2.3.1.41). Catalysed by 3-oxoacyl-[acyl-carrier-protein] synthase I: SerAS13_0824, SerAS13_3561; 3-oxoacyl-[acyl-carrier-protein] synthase II: SerAS13_0827, SerAS13_1722, SerAS13_1854, SerAS13_4047.
7) 3-Ketopimeloyl-[acp] methyl ester => 3-Hydroxypimeloyl-[acp] methyl ester. 3-Ketopimeloyl-[acp] methyl ester + NADPH + H+ <=> 3-Hydroxypimeloyl-[acp] methyl ester + NADP+ (R10120, EC 1.1.1.100). Catalysed by 3-oxoacyl-[acyl-carrier protein] reductase: SerAS13_0086, SerAS13_0559, SerAS13_0826, SerAS13_1852, SerAS13_3922, SerAS13_4280, SerAS13_4542.
8) 3-Hydroxypimeloyl-[acp] methyl ester => Enoylpimeloyl-[acp] methyl ester. 3-Hydroxypimeloyl-[acp] methyl ester <=> Enoylpimeloyl-[acp] methyl ester + H2O (R10121, EC 4.2.1.59). Catalysed by 3-hydroxyacyl-[acyl-carrier-protein] dehydratase: SerAS13_2363, SerAS13_3969.
9) Enoylpimeloyl-[acp] methyl ester => Pimeloyl-[acyl-carrier protein] methyl ester. Reaction R10122. No gene is listed for this step.
10) Pimeloyl-[acyl-carrier protein] methyl ester => Pimeloyl-[acyl-carrier protein]. Pimeloyl-[acyl-carrier protein] methyl ester + H2O <=> Pimeloyl-[acyl-carrier protein] + Methanol (R09725, EC 3.1.1.85). Catalysed by pimeloyl-[acyl-carrier protein] methyl ester esterase: SerAS13_4721.

## Further reactions
8-Amino-7-(carboxyamino)nonanoate => Dethiobiotin. 8-Amino-7-(carboxyamino)nonanoate + ATP <=> Dethiobiotin + ADP + Orthophosphate (R12934, EC 6.3.3.3). Catalysed by dethiobiotin synthetase: SerAS13_1282, SerAS13_2236.
Biotin => Biotinyl-5'-AMP. ATP + Biotin <=> Diphosphate + Biotinyl-5'-AMP (R01074, EC 6.3.4.15). Catalysed by BirA family transcriptional regulator, biotin operon repressor / biotin---[acetyl-CoA-carboxylase] ligase: SerAS13_0223.
Biotinyl-5'-AMP => Holo-[carboxylase]. Biotinyl-5'-AMP + Apo-[carboxylase] <=> AMP + Holo-[carboxylase] (R05145, EC 6.3.4.15). Catalysed by BirA family transcriptional regulator, biotin operon repressor / biotin---[acetyl-CoA-carboxylase] ligase: SerAS13_0223.
Biotin sulfoxide => Biotin. Biotin sulfoxide + NADPH + H+ <=> Biotin + NADP+ + H2O (R10127, EC 1.-.-.-). Catalysed by biotin/methionine sulfoxide reductase: SerAS13_4021.

## Modules complete in this genome
Biotin biosynthesis, pimeloyl-ACP/CoA => biotin (M00123)
